Taurine and hypotaurine metabolism in Herbaspirillum hiltneri N3
Subsystem of KBase model GCF_001267925.1, a genome-scale metabolic model of Herbaspirillum hiltneri N3. It holds 3 reactions and 3 genes.
The model file names no subsystems; reactions are grouped by the subsystem or pathway that their identifiers have in BiGG, VMH, KEGG or MetaCyc, so a group may be only a fragment of its pathway.

reaction | equation | compartment | EC | gene rule | PMID
rxn00225_c0: ATP:acetate phosphotransferase | ATP + Acetate ⇌ ADP + Acetylphosphate | cytosol | 2.7.2.1, 2.7.2.15 | F506_RS13050 | -
rxn00173_c0: acetyl-CoA:phosphate acetyltransferase | Phosphate + Acetyl-CoA ⇌ CoA + Acetylphosphate | cytosol | 2.3.1.8 | F506_RS13045 | -
rxn03630_c0: Taurine, 2-oxoglutarate:O2 oxidoreductase (sulfite-forming) | O2 + 2-Oxoglutarate + Taurine → CO2 + Succinate + Sulfite + Aminoacetaldehyde | cytosol | 1.14.11.17 | F506_RS13310 | -

Genes: F506_RS13050, F506_RS13045, F506_RS13310